Taurine and hypotaurine metabolism in Neisseria meningitidis
Subsystem of 487.517 (emmamglass/Bacterial_Pathogens_GENRE_Database), a genome-scale metabolic model of Neisseria meningitidis. It holds 3 reactions and 6 genes.
The model file names no subsystems; reactions are grouped by the subsystem or pathway that their identifiers have in BiGG, VMH, KEGG or MetaCyc, so a group may be only a fragment of its pathway.
The model names genes by KEGG entries, such as achr:C2U31_11105. These are probably homologs, not this organism's own genes.

1. Acetate Kinase (Ec:2.7.2.1) (rxn34299_c), EC 2.7.2.15
   ATP + Acetate <-> Acetylphosphate + ADP  (cytosol)
   Genes: achr:C2U31_11105 or ngk:NGK_1807 or nma:NMA1718 or nma:NMA2050

2. Acetyl-Coa:Phosphate Acetyltransferase (rxn34298_c), EC 2.3.1.8
   Phosphate + Acetyl-CoA <-> CoA + Acetylphosphate  (cytosol)
   Genes: nmw:NMAA_0481

3. (5-L-Glutamyl)-Peptide:Taurine 5-Glutamyltransferase (rxn06025_c), EC 2.3.2.2
   Taurine + (5-L-Glutamyl)-peptide <-> 5-Glutamyl-taurine + Peptide  (cytosol)
   Genes: nms:NMBM01240355_1028